One subsystem of ArabidopsisCoreModel (emilpaulitz/PCM), a genome-scale metabolic model of Arabidopsis thaliana: 3 reactions and 6 genes.

- Oxalosuccinate ⇌ 2 H+ + CO2 + 2-Oxoglutarate in the chloroplast. oxalosuccinate carboxy-lyase (2-oxoglutarate-forming) (EC 1.1.1.42), encoded by AT5G14590.
- NAD+ + (2R,3S)-3-Isopropylmalate → CO2 + NADH + 4-Methyl-2-oxopentanoate in the chloroplast. (2R,3S)-3-isopropylmalate:NAD+ oxidoreductase (EC 1.1.1.85), encoded by IMD3 or IMD2 or IMD1.
- (2R,3S)-3-Isopropylmalate ⇌ alpha-Isopropylmalate in the chloroplast. (2R,3S)-3-isopropylmalate hydro-lyase (2-isopropylmaleate-forming) (EC 4.2.1.33), encoded by AT2G43090 and IIL1.

Subsystem: 2-Oxocarboxylic acid metabolism,